One subsystem of bin_41 (msysbio/microbetag), a genome-scale metabolic model of an organism or community that the file does not name: 18 reactions and 24 genes.
The model file names no subsystems; reactions are grouped by the subsystem or pathway that their identifiers have in BiGG, VMH, KEGG or MetaCyc, so a group may be only a fragment of its pathway.

- beta-D-Glucose + NAD <-> Gluconolactone + NADH + H+ in the cytosol. beta-D-Glucose:NAD+ 1-oxoreductase (EC 1.1.1.118, 1.1.1.47), encoded by bin_41.peg.4195.
- NADP + beta-D-Glucose <-> NADPH + H+ + Gluconolactone in the cytosol. beta-D-Glucose:NADP+ 1-oxoreductase (EC 1.1.1.119, 1.1.1.47), encoded by bin_41.peg.4195.
- H2O + Gluconolactone -> H+ + GLCN in the cytosol. D-Glucono-1,5-lactone lactonohydrolase (EC 3.1.1.17), encoded by bin_41.peg.4098.
- GLCN -> 2-keto-3-deoxygluconate + H2O in the cytosol. D-gluconate hydro-lyase (2-dehydro-3-deoxy-D-gluconate-forming) (EC 4.2.1.140, 4.2.1.39), encoded by bin_41.peg.394.
- ATP + 2-keto-3-deoxygluconate -> 2-Keto-3-deoxy-6-phosphogluconate + ADP + H+ in the cytosol. ATP:2-dehydro-3-deoxy-D-gluconate 6-phosphotransferase (EC 2.7.1.178, 2.7.1.45), encoded by bin_41.peg.4797.
- ATP + GLCN -> ADP + H+ + 6-Phospho-D-gluconate in the cytosol. ATP:D-Gluconate 6-phosphotransferase (EC 2.7.1.12), encoded by bin_41.peg.2079.
- NADP + 6-Phospho-D-gluconate -> NADPH + CO2 + D-Ribulose5-phosphate in the cytosol. 6-Phospho-D-gluconate:NADP+ 2-oxidoreductase (decarboxylating) (EC 1.1.1.351, 1.1.1.44), encoded by bin_41.peg.2075.
- ribose-5-phosphate <-> D-Ribulose5-phosphate in the cytosol. D-ribose-5-phosphate aldose-ketose-isomerase (EC 5.3.1.6), encoded by bin_41.peg.3225.
- D-Ribulose5-phosphate <-> D-Xylulose5-phosphate in the cytosol. D-Ribulose-5-phosphate 3-epimerase (EC 5.1.3.1), encoded by bin_41.peg.2364.
- Phosphate + D-Xylulose5-phosphate -> H2O + Glyceraldehyde3-phosphate + Acetylphosphate in the cytosol. D-Xylulose 5-phosphate D-glyceraldehyde-3-phosphate-lyase (adding phosphate; acetyl-phosphate-forming) (EC 4.1.2.22, 4.1.2.9), encoded by bin_41.peg.3493.
- Glyceraldehyde3-phosphate + Sedoheptulose7-phosphate <-> D-fructose-6-phosphate + D-Erythrose4-phosphate in the cytosol. sedoheptulose-7-phosphate:D-glyceraldehyde-3-phosphate glyceronetransferase (EC 2.2.1.2), encoded by bin_41.peg.2077.
- deoxyribose-5-phosphate <-> Acetaldehyde + Glyceraldehyde3-phosphate in the cytosol. 2-deoxy-D-ribose-5-phosphate acetaldehyde-lyase (D-glyceraldehyde-3-phosphate-forming) (EC 4.1.2.4), encoded by bin_41.peg.7556.
- Glyceraldehyde3-phosphate + Sedoheptulose7-phosphate <-> ribose-5-phosphate + D-Xylulose5-phosphate in the cytosol. Sedoheptulose-7-phosphate:D-glyceraldehyde-3-phosphate glycolaldehyde transferase (EC 2.2.1.1), encoded by bin_41.peg.3955 or bin_41.peg.7964 or bin_41.peg.2078 or bin_41.peg.3954 or bin_41.peg.7965.
- ATP + ribose-5-phosphate <-> AMP + H+ + PRPP in the cytosol. ATP:D-ribose-5-phosphate diphosphotransferase (EC 2.7.6.1), encoded by bin_41.peg.299 or bin_41.peg.4548.
- ATP + D-Ribose -> ADP + H+ + ribose-5-phosphate in the cytosol. ATP:D-ribose 5-phosphotransferase (EC 2.7.1.15), encoded by bin_41.peg.7002 or bin_41.peg.3747 or bin_41.peg.618.
- ATP + Glycerate -> ADP + H+ + 2-Phospho-D-glycerate in the cytosol. ATP:(R)-glycerate 2-phosphotransferase (EC 2.7.1.-, 2.7.1.165, 2.7.1.31), encoded by bin_41.peg.6704.
- 6-phospho-D-glucono-1-5-lactone + H2O -> H+ + 6-Phospho-D-gluconate in the cytosol. 6-Phospho-D-glucono-1,5-lactone lactonohydrolase (EC 3.1.1.31), encoded by bin_41.peg.2072 or bin_41.peg.1625.
- ADP + H+ + deoxyribose-5-phosphate <-> Thyminose + ATP in the cytosol. Deoxyribokinase (EC 2.7.1.15), encoded by bin_41.peg.7002 or bin_41.peg.3747 or bin_41.peg.618.

Genes: bin_41.peg.394, bin_41.peg.4195, bin_41.peg.3225, bin_41.peg.7002, bin_41.peg.3747, bin_41.peg.618, bin_41.peg.4797, bin_41.peg.2364, bin_41.peg.6704, bin_41.peg.2072, bin_41.peg.1625, bin_41.peg.2077, bin_41.peg.7556, bin_41.peg.299, bin_41.peg.4548, bin_41.peg.2075, bin_41.peg.3493, bin_41.peg.3955, bin_41.peg.7964, bin_41.peg.2078, bin_41.peg.3954, bin_41.peg.7965, bin_41.peg.2079, bin_41.peg.4098

Subsystem: Pentose phosphate pathway